Cardiolipin Biosynthesis CL(18:1(9Z)/16:1(9Z)/22:5(7Z,10Z,13Z,16Z,19Z)/16:1(9Z)) (SMP0094414, PW095435)

Organism: Rattus norvegicus
Category: Metabolic

Description
Cardiolipin (CL) is an important component of the inner mitochondrial membrane where it constitutes about 20% of the total lipid composition. It is essential for the optimal function of numerous enzymes that are involved in mitochondrial energy metabolism (Wikipedia). Cardiolipin biosynthesis occurs mainly in the mitochondria, but there also exists an alternative synthesis route for CDP-diacylglycerol that takes place in the endoplasmic reticulum. This second route may supplement this pathway. All membrane-localized enzymes are coloured dark green in the image. First, dihydroxyacetone phosphate (or glycerone phosphate) from glycolysis is used by the cytosolic enzyme glycerol-3-phosphate dehydrogenase [NAD(+)] to synthesize sn-glycerol 3-phosphate. Second, the mitochondrial outer membrane enzyme glycerol-3-phosphate acyltransferase esterifies an acyl-group to the sn-1 position of sn-glycerol 3-phosphate to form 1-acyl-sn-glycerol 3-phosphate (lysophosphatidic acid or LPA). Third, the enzyme 1-acyl-sn-glycerol-3-phosphate acyltransferase converts LPA into phosphatidic acid (PA or 1,2-diacyl-sn-glycerol 3-phosphate) by esterifying an acyl-group to the sn-2 position of the glycerol backbone. PA is then transferred to the inner mitochondrial membrane to continue cardiolipin synthesis. Fourth, magnesium-dependent phosphatidate cytidylyltransferase catalyzes the conversion of PA into CDP-diacylglycerol. Fifth, CDP-diacylglycerol--glycerol-3-phosphate 3-phosphatidyltransferase synthesizes phosphatidylglycerophosphate (PGP). Sixth, phosphatidylglycerophosphatase and protein-tyrosine phosphatase dephosphorylates PGP to form phosphatidylglycerol (PG). Last, cardiolipin synthase catalyzes the synthesis of cardiolipin by transferring a phosphatidyl group from a second CDP-diacylglycerol to PG. It requires a divalent metal cation cofactor.

Proteins
Phosphatidate cytidylyltransferase (Cds2, G3V8W2); Phosphatidylglycerophosphatase and protein-tyrosine phosphatase 1 (Ptpmt1, G3V7B6); CDP-diacylglycerol--glycerol-3-phosphate 3-phosphatidyltransferase (Pgs1, D4A5W8); Cardiolipin synthase (CMP-forming) (Crls1, Q5U2V5); Glycerol-3-phosphate dehydrogenase [NAD(+)] (Gpd1l, D3ZAP9); Glycerol-3-phosphate acyltransferase 2, mitochondrial (Gpat2, D3ZI76); 1-acylglycerol-3-phosphate O-acyltransferase 1

Metabolites
CDP-DG(18:1(9Z)/16:1(9Z)); CDP-DG(22:5(7Z,10Z,13Z,16Z,19Z)/16:1(9Z)); CL(18:1(9Z)/16:1(9Z)/22:5(7Z,10Z,13Z,16Z,19Z)/16:1(9Z)); Coenzyme A; Cytidine monophosphate; Cytidine triphosphate; Dihydroxyacetone phosphate; Glycerol 3-phosphate; Hydrogen Ion; LPA(18:1(9Z)/0:0); NAD; NADH; Oleoyl-CoA; PA(18:1(9Z)/16:1(9Z)); PG(18:1(9Z)/16:1(9Z)); PGP(18:1(9Z)/16:1(9Z)); Palmitoleyl-CoA; Phosphate; Pyrophosphate; Water

Reactions and transport
1. NADH + Dihydroxyacetone phosphate + Hydrogen Ion => NAD + Glycerol 3-phosphate; catalyst: Glycerol-3-phosphate dehydrogenase [NAD(+)], cytoplasmic (Gpd1l)
2. Oleoyl-CoA + Glycerol 3-phosphate => Coenzyme A + LPA(18:1(9Z)/0:0); catalyst: Glycerol-3-phosphate acyltransferase 2, mitochondrial (Gpat2)
3. LPA(18:1(9Z)/0:0) + Palmitoleyl-CoA => Coenzyme A + PA(18:1(9Z)/16:1(9Z)); catalyst: 1-acylglycerol-3-phosphate O-acyltransferase 1
4. Transport: PA(18:1(9Z)/16:1(9Z)) [Mitochondrial Outer Membrane] => PA(18:1(9Z)/16:1(9Z)) [Mitochondrial Inner Membrane]
5. PA(18:1(9Z)/16:1(9Z)) + Cytidine triphosphate => CDP-DG(18:1(9Z)/16:1(9Z)) + Pyrophosphate; catalyst: Phosphatidate cytidylyltransferase (Cds2); EC 2.7.7.41
6. CDP-DG(18:1(9Z)/16:1(9Z)) + Glycerol 3-phosphate => Cytidine monophosphate + PGP(18:1(9Z)/16:1(9Z)); catalyst: CDP-diacylglycerol--glycerol-3-phosphate 3-phosphatidyltransferase (Pgs1); EC 2.7.8.5
7. PGP(18:1(9Z)/16:1(9Z)) + Water => PG(18:1(9Z)/16:1(9Z)) + Phosphate; catalyst: Phosphatidylglycerophosphatase and protein-tyrosine phosphatase 1 (Ptpmt1)
8. PG(18:1(9Z)/16:1(9Z)) + CDP-DG(22:5(7Z,10Z,13Z,16Z,19Z)/16:1(9Z)) => Cytidine monophosphate + CL(18:1(9Z)/16:1(9Z)/22:5(7Z,10Z,13Z,16Z,19Z)/16:1(9Z)); catalyst: Cardiolipin synthase (CMP-forming) (Crls1)

Linked pathways
Glycolysis via Dihydroxyacetone phosphate